lane122s000604_bin.2.o (franciscozorrilla/soil_auxo): Fatty Acid Metabolism
Organism: an organism or community that the file does not name
3 reactions.
The model file names no subsystems; reactions are grouped by the subsystem or pathway that their identifiers have in BiGG, VMH, KEGG or MetaCyc, so a group may be only a fragment of its pathway.

- ATP + CoA + Hexanoate (n-C6:0) → AMP + Hexanoyl-CoA (n-C6:0CoA) + Diphosphate in the cytosol. Fatty acid  CoA ligase  hexanoate, no gene assigned.
- ATP + 7 CoA + 6 FAD + 6 H2O + 6 NAD+ + Tetradecanoate (n-C14:0) → 7 Acetyl-CoA + AMP + 6 FADH2 + 6 H+ + 6 NADH + Diphosphate in the cytosol. Fatty acid oxidation (tetradecanoate), no gene assigned. MetaNetX MNXR99245.
- ATP + 9 CoA + 8 FAD + 8 H2O + 8 NAD+ + Octadecanoate (n-C18:0) → 9 Acetyl-CoA + AMP + 8 FADH2 + 8 H+ + 8 NADH + Diphosphate in the cytosol. Fatty acid oxidation (octadecanoate), no gene assigned. MetaNetX MNXR99259.